# Cardiolipin Biosynthesis CL(i-13:0/14:0/i-16:0/a-25:0) (PW316353)

Organism: Mus musculus
Category: Metabolic
Propagated by homology from PW233301

## Summary
Cardiolipin (CL) is an important component of the inner mitochondrial membrane where it constitutes about 20% of the total lipid composition. It is essential for the optimal function of numerous enzymes that are involved in mitochondrial energy metabolism (Wikipedia). Cardiolipin biosynthesis occurs mainly in the mitochondria, but there also exists an alternative synthesis route for CDP-diacylglycerol that takes place in the endoplasmic reticulum. This second route may supplement this pathway. All membrane-localized enzymes are coloured dark green in the image. First, dihydroxyacetone phosphate (or glycerone phosphate) from glycolysis is used by the cytosolic enzyme glycerol-3-phosphate dehydrogenase [NAD(+)] to synthesize sn-glycerol 3-phosphate. Second, the mitochondrial outer membrane enzyme glycerol-3-phosphate acyltransferase esterifies an acyl-group to the sn-1 position of sn-glycerol 3-phosphate to form 1-acyl-sn-glycerol 3-phosphate (lysophosphatidic acid or LPA). Third, the enzyme 1-acyl-sn-glycerol-3-phosphate acyltransferase converts LPA into phosphatidic acid (PA or 1,2-diacyl-sn-glycerol 3-phosphate) by esterifying an acyl-group to the sn-2 position of the glycerol backbone. PA is then transferred to the inner mitochondrial membrane to continue cardiolipin synthesis. Fourth, magnesium-dependent phosphatidate cytidylyltransferase catalyzes the conversion of PA into CDP-diacylglycerol. Fifth, CDP-diacylglycerol--glycerol-3-phosphate 3-phosphatidyltransferase synthesizes phosphatidylglycerophosphate (PGP). Sixth, phosphatidylglycerophosphatase and protein-tyrosine phosphatase dephosphorylates PGP to form phosphatidylglycerol (PG). Last, cardiolipin synthase catalyzes the synthesis of cardiolipin by transferring a phosphatidyl group from a second CDP-diacylglycerol to PG. It requires a divalent metal cation cofactor.